UDP-glucuronosyltransferase 1-1 (gene UGT1A1, UniProt P22309, HMDBP00483, locus 2q37); also called Bilirubin-specific UDPGT isozyme 1, UDP-glucuronosyltransferase 1-A, UDP-glucuronosyltransferase 1A1, UDPGT 1-1, UGT-1A, UGT1*1, UGT1-01, UGT1.1, UGT1A, hUG-BR1 (part 21 of 26)

Organism: Homo sapiens

Reactions
6-(3,4-dihydroxy-3-methylbutyl)-7-methoxy-2H-chromen-2-one = 3,4,5-trihydroxy-6-{[1-hydroxy-4-(7-methoxy-2-oxo-2H-chromen-6-yl)-2-methylbutan-2-yl]oxy}oxane-2-carboxylic acid (predicted data)
8-Hydroxy-7-methoxy-2H-1-benzopyran-2-one = 3,4,5-trihydroxy-6-[(7-methoxy-2-oxo-2H-chromen-8-yl)oxy]oxane-2-carboxylic acid (predicted data)
6,8-dihydroxy-7-methoxy-2H-chromen-2-one = 3,4,5-trihydroxy-6-[(8-hydroxy-7-methoxy-2-oxo-2H-chromen-6-yl)oxy]oxane-2-carboxylic acid (predicted data)
6,8-dihydroxy-7-methoxy-2H-chromen-2-one = 3,4,5-trihydroxy-6-[(6-hydroxy-7-methoxy-2-oxo-2H-chromen-8-yl)oxy]oxane-2-carboxylic acid (predicted data)
7,8-dihydroxy-2H-chromen-2-one = 3,4,5-trihydroxy-6-[(7-hydroxy-2-oxo-2H-chromen-8-yl)oxy]oxane-2-carboxylic acid (predicted data)
7,8-dihydroxy-2H-chromen-2-one = 3,4,5-trihydroxy-6-[(8-hydroxy-2-oxo-2H-chromen-7-yl)oxy]oxane-2-carboxylic acid (predicted data)
(S)-5,7-Dihydroxy-6,8-dimethylflavanone = 3,4,5-trihydroxy-6-[(7-hydroxy-6,8-dimethyl-4-oxo-2-phenyl-3,4-dihydro-2H-1-benzopyran-5-yl)oxy]oxane-2-carboxylic acid (predicted data)
(S)-5,7-Dihydroxy-6,8-dimethylflavanone = 3,4,5-trihydroxy-6-[(5-hydroxy-6,8-dimethyl-4-oxo-2-phenyl-3,4-dihydro-2H-1-benzopyran-7-yl)oxy]oxane-2-carboxylic acid (predicted data)
5,7-dihydroxy-2-(2-hydroxyphenyl)-6,8-dimethyl-3,4-dihydro-2H-1-benzopyran-4-one = 6-[2-(5,7-dihydroxy-6,8-dimethyl-4-oxo-3,4-dihydro-2H-1-benzopyran-2-yl)phenoxy]-3,4,5-trihydroxyoxane-2-carboxylic acid (predicted data)
5,7-dihydroxy-2-(2-hydroxyphenyl)-6,8-dimethyl-3,4-dihydro-2H-1-benzopyran-4-one = 3,4,5-trihydroxy-6-{[7-hydroxy-2-(2-hydroxyphenyl)-6,8-dimethyl-4-oxo-3,4-dihydro-2H-1-benzopyran-5-yl]oxy}oxane-2-carboxylic acid (predicted data)
5,7-dihydroxy-2-(2-hydroxyphenyl)-6,8-dimethyl-3,4-dihydro-2H-1-benzopyran-4-one = 3,4,5-trihydroxy-6-{[5-hydroxy-2-(2-hydroxyphenyl)-6,8-dimethyl-4-oxo-3,4-dihydro-2H-1-benzopyran-7-yl]oxy}oxane-2-carboxylic acid (predicted data)
5,7-dihydroxy-8-(hydroxymethyl)-6-methyl-2-phenyl-3,4-dihydro-2H-1-benzopyran-4-one = 3,4,5-trihydroxy-6-{[7-hydroxy-8-(hydroxymethyl)-6-methyl-4-oxo-2-phenyl-3,4-dihydro-2H-1-benzopyran-5-yl]oxy}oxane-2-carboxylic acid (predicted data)
5,7-dihydroxy-8-(hydroxymethyl)-6-methyl-2-phenyl-3,4-dihydro-2H-1-benzopyran-4-one = 3,4,5-trihydroxy-6-{[5-hydroxy-8-(hydroxymethyl)-6-methyl-4-oxo-2-phenyl-3,4-dihydro-2H-1-benzopyran-7-yl]oxy}oxane-2-carboxylic acid (predicted data)
5,7-dihydroxy-6-(hydroxymethyl)-8-methyl-2-phenyl-3,4-dihydro-2H-1-benzopyran-4-one = 3,4,5-trihydroxy-6-{[7-hydroxy-6-(hydroxymethyl)-8-methyl-4-oxo-2-phenyl-3,4-dihydro-2H-1-benzopyran-5-yl]oxy}oxane-2-carboxylic acid (predicted data)
5,7-dihydroxy-6-(hydroxymethyl)-8-methyl-2-phenyl-3,4-dihydro-2H-1-benzopyran-4-one = 3,4,5-trihydroxy-6-{[5-hydroxy-6-(hydroxymethyl)-8-methyl-4-oxo-2-phenyl-3,4-dihydro-2H-1-benzopyran-7-yl]oxy}oxane-2-carboxylic acid (predicted data)
5,7-dihydroxy-2-(4-hydroxyphenyl)-6,8-dimethyl-3,4-dihydro-2H-1-benzopyran-4-one = 6-[4-(5,7-dihydroxy-6,8-dimethyl-4-oxo-3,4-dihydro-2H-1-benzopyran-2-yl)phenoxy]-3,4,5-trihydroxyoxane-2-carboxylic acid (predicted data)
5,7-dihydroxy-2-(4-hydroxyphenyl)-6,8-dimethyl-3,4-dihydro-2H-1-benzopyran-4-one = 3,4,5-trihydroxy-6-{[7-hydroxy-2-(4-hydroxyphenyl)-6,8-dimethyl-4-oxo-3,4-dihydro-2H-1-benzopyran-5-yl]oxy}oxane-2-carboxylic acid (predicted data)
5,7-dihydroxy-2-(4-hydroxyphenyl)-6,8-dimethyl-3,4-dihydro-2H-1-benzopyran-4-one = 3,4,5-trihydroxy-6-{[5-hydroxy-2-(4-hydroxyphenyl)-6,8-dimethyl-4-oxo-3,4-dihydro-2H-1-benzopyran-7-yl]oxy}oxane-2-carboxylic acid (predicted data)
6,8-dimethyl-2-phenyl-3,4-dihydro-2H-1-benzopyran-4,5,7-triol = 6-[(4,7-dihydroxy-6,8-dimethyl-2-phenyl-3,4-dihydro-2H-1-benzopyran-5-yl)oxy]-3,4,5-trihydroxyoxane-2-carboxylic acid (predicted data)
6,8-dimethyl-2-phenyl-3,4-dihydro-2H-1-benzopyran-4,5,7-triol = 6-[(4,5-dihydroxy-6,8-dimethyl-2-phenyl-3,4-dihydro-2H-1-benzopyran-7-yl)oxy]-3,4,5-trihydroxyoxane-2-carboxylic acid (predicted data)
5,7-dihydroxy-2-(3-hydroxyphenyl)-6,8-dimethyl-3,4-dihydro-2H-1-benzopyran-4-one = 6-[3-(5,7-dihydroxy-6,8-dimethyl-4-oxo-3,4-dihydro-2H-1-benzopyran-2-yl)phenoxy]-3,4,5-trihydroxyoxane-2-carboxylic acid (predicted data)
5,7-dihydroxy-2-(3-hydroxyphenyl)-6,8-dimethyl-3,4-dihydro-2H-1-benzopyran-4-one = 3,4,5-trihydroxy-6-{[7-hydroxy-2-(3-hydroxyphenyl)-6,8-dimethyl-4-oxo-3,4-dihydro-2H-1-benzopyran-5-yl]oxy}oxane-2-carboxylic acid (predicted data)
5,7-dihydroxy-2-(3-hydroxyphenyl)-6,8-dimethyl-3,4-dihydro-2H-1-benzopyran-4-one = 3,4,5-trihydroxy-6-{[5-hydroxy-2-(3-hydroxyphenyl)-6,8-dimethyl-4-oxo-3,4-dihydro-2H-1-benzopyran-7-yl]oxy}oxane-2-carboxylic acid (predicted data)
3-phenyl-1-(2,4,6-trihydroxy-3,5-dimethylphenyl)propan-1-one = 6-[3,5-dihydroxy-2,4-dimethyl-6-(3-phenylpropanoyl)phenoxy]-3,4,5-trihydroxyoxane-2-carboxylic acid (predicted data)
3-phenyl-1-(2,4,6-trihydroxy-3,5-dimethylphenyl)propan-1-one = 6-[3,5-dihydroxy-2,6-dimethyl-4-(3-phenylpropanoyl)phenoxy]-3,4,5-trihydroxyoxane-2-carboxylic acid (predicted data)
3-(2-hydroxyphenyl)-1-(2,4,6-trihydroxy-3,5-dimethylphenyl)prop-2-en-1-one = 3,4,5-trihydroxy-6-{2-[3-oxo-3-(2,4,6-trihydroxy-3,5-dimethylphenyl)prop-1-en-1-yl]phenoxy}oxane-2-carboxylic acid (predicted data)
3-(2-hydroxyphenyl)-1-(2,4,6-trihydroxy-3,5-dimethylphenyl)prop-2-en-1-one = 6-{3,5-dihydroxy-2-[3-(2-hydroxyphenyl)prop-2-enoyl]-4,6-dimethylphenoxy}-3,4,5-trihydroxyoxane-2-carboxylic acid (predicted data)
3-(2-hydroxyphenyl)-1-(2,4,6-trihydroxy-3,5-dimethylphenyl)prop-2-en-1-one = 6-{3,5-dihydroxy-4-[3-(2-hydroxyphenyl)prop-2-enoyl]-2,6-dimethylphenoxy}-3,4,5-trihydroxyoxane-2-carboxylic acid (predicted data)
3-(2-hydroxyphenyl)-1-(2,4,6-trihydroxy-3,5-dimethylphenyl)propan-1-one = 3,4,5-trihydroxy-6-{2-[3-oxo-3-(2,4,6-trihydroxy-3,5-dimethylphenyl)propyl]phenoxy}oxane-2-carboxylic acid (predicted data)
3-(2-hydroxyphenyl)-1-(2,4,6-trihydroxy-3,5-dimethylphenyl)propan-1-one = 6-{3,5-dihydroxy-2-[3-(2-hydroxyphenyl)propanoyl]-4,6-dimethylphenoxy}-3,4,5-trihydroxyoxane-2-carboxylic acid (predicted data)
3-(2-hydroxyphenyl)-1-(2,4,6-trihydroxy-3,5-dimethylphenyl)propan-1-one = 6-{3,5-dihydroxy-4-[3-(2-hydroxyphenyl)propanoyl]-2,6-dimethylphenoxy}-3,4,5-trihydroxyoxane-2-carboxylic acid (predicted data)
3-phenyl-1-[2,4,6-trihydroxy-3-(hydroxymethyl)-5-methylphenyl]prop-2-en-1-one = 6-[3,5-dihydroxy-4-(hydroxymethyl)-2-methyl-6-(3-phenylprop-2-enoyl)phenoxy]-3,4,5-trihydroxyoxane-2-carboxylic acid (predicted data)
3-phenyl-1-[2,4,6-trihydroxy-3-(hydroxymethyl)-5-methylphenyl]prop-2-en-1-one = 6-[3,5-dihydroxy-2-(hydroxymethyl)-4-methyl-6-(3-phenylprop-2-enoyl)phenoxy]-3,4,5-trihydroxyoxane-2-carboxylic acid (predicted data)
3-phenyl-1-[2,4,6-trihydroxy-3-(hydroxymethyl)-5-methylphenyl]prop-2-en-1-one = 6-[3,5-dihydroxy-2-(hydroxymethyl)-6-methyl-4-(3-phenylprop-2-enoyl)phenoxy]-3,4,5-trihydroxyoxane-2-carboxylic acid (predicted data)
3-phenyl-1-[2,4,6-trihydroxy-3-(hydroxymethyl)-5-methylphenyl]propan-1-one = 6-[3,5-dihydroxy-4-(hydroxymethyl)-2-methyl-6-(3-phenylpropanoyl)phenoxy]-3,4,5-trihydroxyoxane-2-carboxylic acid (predicted data)
3-phenyl-1-[2,4,6-trihydroxy-3-(hydroxymethyl)-5-methylphenyl]propan-1-one = 6-[3,5-dihydroxy-2-(hydroxymethyl)-4-methyl-6-(3-phenylpropanoyl)phenoxy]-3,4,5-trihydroxyoxane-2-carboxylic acid (predicted data)
3-phenyl-1-[2,4,6-trihydroxy-3-(hydroxymethyl)-5-methylphenyl]propan-1-one = 6-[3,5-dihydroxy-2-(hydroxymethyl)-6-methyl-4-(3-phenylpropanoyl)phenoxy]-3,4,5-trihydroxyoxane-2-carboxylic acid (predicted data)
3-(4-hydroxyphenyl)-1-(2,4,6-trihydroxy-3,5-dimethylphenyl)prop-2-en-1-one = 3,4,5-trihydroxy-6-{4-[3-oxo-3-(2,4,6-trihydroxy-3,5-dimethylphenyl)prop-1-en-1-yl]phenoxy}oxane-2-carboxylic acid (predicted data)
3-(4-hydroxyphenyl)-1-(2,4,6-trihydroxy-3,5-dimethylphenyl)prop-2-en-1-one = 6-{3,5-dihydroxy-2-[3-(4-hydroxyphenyl)prop-2-enoyl]-4,6-dimethylphenoxy}-3,4,5-trihydroxyoxane-2-carboxylic acid (predicted data)
3-(4-hydroxyphenyl)-1-(2,4,6-trihydroxy-3,5-dimethylphenyl)prop-2-en-1-one = 6-{3,5-dihydroxy-4-[3-(4-hydroxyphenyl)prop-2-enoyl]-2,6-dimethylphenoxy}-3,4,5-trihydroxyoxane-2-carboxylic acid (predicted data)
3-(4-hydroxyphenyl)-1-(2,4,6-trihydroxy-3,5-dimethylphenyl)propan-1-one = 3,4,5-trihydroxy-6-{4-[3-oxo-3-(2,4,6-trihydroxy-3,5-dimethylphenyl)propyl]phenoxy}oxane-2-carboxylic acid (predicted data)
3-(4-hydroxyphenyl)-1-(2,4,6-trihydroxy-3,5-dimethylphenyl)propan-1-one = 6-{3,5-dihydroxy-2-[3-(4-hydroxyphenyl)propanoyl]-4,6-dimethylphenoxy}-3,4,5-trihydroxyoxane-2-carboxylic acid (predicted data)
3-(4-hydroxyphenyl)-1-(2,4,6-trihydroxy-3,5-dimethylphenyl)propan-1-one = 6-{3,5-dihydroxy-4-[3-(4-hydroxyphenyl)propanoyl]-2,6-dimethylphenoxy}-3,4,5-trihydroxyoxane-2-carboxylic acid (predicted data)
3-(3-hydroxyphenyl)-1-(2,4,6-trihydroxy-3,5-dimethylphenyl)prop-2-en-1-one = 3,4,5-trihydroxy-6-{3-[3-oxo-3-(2,4,6-trihydroxy-3,5-dimethylphenyl)prop-1-en-1-yl]phenoxy}oxane-2-carboxylic acid (predicted data)
3-(3-hydroxyphenyl)-1-(2,4,6-trihydroxy-3,5-dimethylphenyl)prop-2-en-1-one = 6-{3,5-dihydroxy-2-[3-(3-hydroxyphenyl)prop-2-enoyl]-4,6-dimethylphenoxy}-3,4,5-trihydroxyoxane-2-carboxylic acid (predicted data)
3-(3-hydroxyphenyl)-1-(2,4,6-trihydroxy-3,5-dimethylphenyl)prop-2-en-1-one = 6-{3,5-dihydroxy-4-[3-(3-hydroxyphenyl)prop-2-enoyl]-2,6-dimethylphenoxy}-3,4,5-trihydroxyoxane-2-carboxylic acid (predicted data)
3-(3-hydroxyphenyl)-1-(2,4,6-trihydroxy-3,5-dimethylphenyl)propan-1-one = 3,4,5-trihydroxy-6-{3-[3-oxo-3-(2,4,6-trihydroxy-3,5-dimethylphenyl)propyl]phenoxy}oxane-2-carboxylic acid (predicted data)
3-(3-hydroxyphenyl)-1-(2,4,6-trihydroxy-3,5-dimethylphenyl)propan-1-one = 6-{3,5-dihydroxy-2-[3-(3-hydroxyphenyl)propanoyl]-4,6-dimethylphenoxy}-3,4,5-trihydroxyoxane-2-carboxylic acid (predicted data)
3-(3-hydroxyphenyl)-1-(2,4,6-trihydroxy-3,5-dimethylphenyl)propan-1-one = 6-{3,5-dihydroxy-4-[3-(3-hydroxyphenyl)propanoyl]-2,6-dimethylphenoxy}-3,4,5-trihydroxyoxane-2-carboxylic acid (predicted data)
7-Hydroxy-5-methoxy-6,8-dimethylflavanone = 3,4,5-trihydroxy-6-[(5-methoxy-6,8-dimethyl-4-oxo-2-phenyl-3,4-dihydro-2H-1-benzopyran-7-yl)oxy]oxane-2-carboxylic acid (predicted data)
7-hydroxy-6-(hydroxymethyl)-5-methoxy-8-methyl-2-phenyl-3,4-dihydro-2H-1-benzopyran-4-one = 3,4,5-trihydroxy-6-{[6-(hydroxymethyl)-5-methoxy-8-methyl-4-oxo-2-phenyl-3,4-dihydro-2H-1-benzopyran-7-yl]oxy}oxane-2-carboxylic acid (predicted data)
7-hydroxy-8-(hydroxymethyl)-5-methoxy-6-methyl-2-phenyl-3,4-dihydro-2H-1-benzopyran-4-one = 3,4,5-trihydroxy-6-{[8-(hydroxymethyl)-5-methoxy-6-methyl-4-oxo-2-phenyl-3,4-dihydro-2H-1-benzopyran-7-yl]oxy}oxane-2-carboxylic acid (predicted data)
7-hydroxy-2-(2-hydroxyphenyl)-5-methoxy-6,8-dimethyl-3,4-dihydro-2H-1-benzopyran-4-one = 3,4,5-trihydroxy-6-[2-(7-hydroxy-5-methoxy-6,8-dimethyl-4-oxo-3,4-dihydro-2H-1-benzopyran-2-yl)phenoxy]oxane-2-carboxylic acid (predicted data)
7-hydroxy-2-(2-hydroxyphenyl)-5-methoxy-6,8-dimethyl-3,4-dihydro-2H-1-benzopyran-4-one = 3,4,5-trihydroxy-6-{[2-(2-hydroxyphenyl)-5-methoxy-6,8-dimethyl-4-oxo-3,4-dihydro-2H-1-benzopyran-7-yl]oxy}oxane-2-carboxylic acid (predicted data)
7-hydroxy-2-(4-hydroxyphenyl)-5-methoxy-6,8-dimethyl-3,4-dihydro-2H-1-benzopyran-4-one = 3,4,5-trihydroxy-6-[4-(7-hydroxy-5-methoxy-6,8-dimethyl-4-oxo-3,4-dihydro-2H-1-benzopyran-2-yl)phenoxy]oxane-2-carboxylic acid (predicted data)
7-hydroxy-2-(4-hydroxyphenyl)-5-methoxy-6,8-dimethyl-3,4-dihydro-2H-1-benzopyran-4-one = 3,4,5-trihydroxy-6-{[2-(4-hydroxyphenyl)-5-methoxy-6,8-dimethyl-4-oxo-3,4-dihydro-2H-1-benzopyran-7-yl]oxy}oxane-2-carboxylic acid (predicted data)
5-methoxy-6,8-dimethyl-2-phenyl-3,4-dihydro-2H-1-benzopyran-4,7-diol = 3,4,5-trihydroxy-6-[(4-hydroxy-5-methoxy-6,8-dimethyl-2-phenyl-3,4-dihydro-2H-1-benzopyran-7-yl)oxy]oxane-2-carboxylic acid (predicted data)
7-hydroxy-2-(3-hydroxyphenyl)-5-methoxy-6,8-dimethyl-3,4-dihydro-2H-1-benzopyran-4-one = 3,4,5-trihydroxy-6-[3-(7-hydroxy-5-methoxy-6,8-dimethyl-4-oxo-3,4-dihydro-2H-1-benzopyran-2-yl)phenoxy]oxane-2-carboxylic acid (predicted data)
7-hydroxy-2-(3-hydroxyphenyl)-5-methoxy-6,8-dimethyl-3,4-dihydro-2H-1-benzopyran-4-one = 3,4,5-trihydroxy-6-{[2-(3-hydroxyphenyl)-5-methoxy-6,8-dimethyl-4-oxo-3,4-dihydro-2H-1-benzopyran-7-yl]oxy}oxane-2-carboxylic acid (predicted data)
3-phenyl-1-(2,4,6-trihydroxy-3,5-dimethylphenyl)prop-2-en-1-one = 6-{3,5-dihydroxy-2,6-dimethyl-4-[(2E)-3-phenylprop-2-enoyl]phenoxy}-3,4,5-trihydroxyoxane-2-carboxylic acid (predicted data)
3-phenyl-1-(2,4,6-trihydroxy-3,5-dimethylphenyl)prop-2-en-1-one = 6-{3,5-dihydroxy-2,4-dimethyl-6-[(2E)-3-phenylprop-2-enoyl]phenoxy}-3,4,5-trihydroxyoxane-2-carboxylic acid (predicted data)
5,7,8-trihydroxy-2-(4-hydroxyphenyl)-6-methoxy-4H-chromen-4-one = 3,4,5-trihydroxy-6-[4-(5,7,8-trihydroxy-6-methoxy-4-oxo-4H-chromen-2-yl)phenoxy]oxane-2-carboxylic acid (predicted data)
5,7,8-trihydroxy-2-(4-hydroxyphenyl)-6-methoxy-4H-chromen-4-one = 6-{[7,8-dihydroxy-2-(4-hydroxyphenyl)-6-methoxy-4-oxo-4H-chromen-5-yl]oxy}-3,4,5-trihydroxyoxane-2-carboxylic acid (predicted data)
5,7,8-trihydroxy-2-(4-hydroxyphenyl)-6-methoxy-4H-chromen-4-one = 6-{[5,8-dihydroxy-2-(4-hydroxyphenyl)-6-methoxy-4-oxo-4H-chromen-7-yl]oxy}-3,4,5-trihydroxyoxane-2-carboxylic acid (predicted data)
5,6,7-trihydroxy-2-(4-hydroxyphenyl)-8-methoxy-4H-chromen-4-one = 3,4,5-trihydroxy-6-[4-(5,6,7-trihydroxy-8-methoxy-4-oxo-4H-chromen-2-yl)phenoxy]oxane-2-carboxylic acid (predicted data)
5,6,7-trihydroxy-2-(4-hydroxyphenyl)-8-methoxy-4H-chromen-4-one = 6-{[6,7-dihydroxy-2-(4-hydroxyphenyl)-8-methoxy-4-oxo-4H-chromen-5-yl]oxy}-3,4,5-trihydroxyoxane-2-carboxylic acid (predicted data)
5,6,7-trihydroxy-2-(4-hydroxyphenyl)-8-methoxy-4H-chromen-4-one = 6-{[5,6-dihydroxy-2-(4-hydroxyphenyl)-8-methoxy-4-oxo-4H-chromen-7-yl]oxy}-3,4,5-trihydroxyoxane-2-carboxylic acid (predicted data)
5,6,7-trihydroxy-2-(4-hydroxyphenyl)-8-methoxy-4H-chromen-4-one = 6-{[5,7-dihydroxy-2-(4-hydroxyphenyl)-8-methoxy-4-oxo-4H-chromen-6-yl]oxy}-3,4,5-trihydroxyoxane-2-carboxylic acid (predicted data)
5,7-dihydroxy-2-(1-hydroxy-4-oxocyclohexa-2,5-dien-1-yl)-6,8-dimethoxy-4H-chromen-4-one = 3,4,5-trihydroxy-6-{[7-hydroxy-2-(1-hydroxy-4-oxocyclohexa-2,5-dien-1-yl)-6,8-dimethoxy-4-oxo-4H-chromen-5-yl]oxy}oxane-2-carboxylic acid (predicted data)
5,7-dihydroxy-2-(1-hydroxy-4-oxocyclohexa-2,5-dien-1-yl)-6,8-dimethoxy-4H-chromen-4-one = 3,4,5-trihydroxy-6-{[5-hydroxy-2-(1-hydroxy-4-oxocyclohexa-2,5-dien-1-yl)-6,8-dimethoxy-4-oxo-4H-chromen-7-yl]oxy}oxane-2-carboxylic acid (predicted data)
3-(4-hydroxyphenyl)-1-(2,4,6-trihydroxy-3,5-dimethoxyphenyl)prop-2-en-1-one = 3,4,5-trihydroxy-6-{4-[3-oxo-3-(2,4,6-trihydroxy-3,5-dimethoxyphenyl)prop-1-en-1-yl]phenoxy}oxane-2-carboxylic acid (predicted data)
3-(4-hydroxyphenyl)-1-(2,4,6-trihydroxy-3,5-dimethoxyphenyl)prop-2-en-1-one = 6-{3,5-dihydroxy-2-[3-(4-hydroxyphenyl)prop-2-enoyl]-4,6-dimethoxyphenoxy}-3,4,5-trihydroxyoxane-2-carboxylic acid (predicted data)
3-(4-hydroxyphenyl)-1-(2,4,6-trihydroxy-3,5-dimethoxyphenyl)prop-2-en-1-one = 6-{3,5-dihydroxy-4-[3-(4-hydroxyphenyl)prop-2-enoyl]-2,6-dimethoxyphenoxy}-3,4,5-trihydroxyoxane-2-carboxylic acid (predicted data)
3-phenyl-1-(2,4,6-trihydroxy-3,5-dimethoxyphenyl)prop-2-en-1-one = 6-[3,5-dihydroxy-2,4-dimethoxy-6-(3-phenylprop-2-enoyl)phenoxy]-3,4,5-trihydroxyoxane-2-carboxylic acid (predicted data)
3-phenyl-1-(2,4,6-trihydroxy-3,5-dimethoxyphenyl)prop-2-en-1-one = 6-[3,5-dihydroxy-2,6-dimethoxy-4-(3-phenylprop-2-enoyl)phenoxy]-3,4,5-trihydroxyoxane-2-carboxylic acid (predicted data)
3-(4-hydroxyphenyl)-1-(2,4,6-trihydroxy-3,5-dimethoxyphenyl)propan-1-one = 3,4,5-trihydroxy-6-{4-[3-oxo-3-(2,4,6-trihydroxy-3,5-dimethoxyphenyl)propyl]phenoxy}oxane-2-carboxylic acid (predicted data)
3-(4-hydroxyphenyl)-1-(2,4,6-trihydroxy-3,5-dimethoxyphenyl)propan-1-one = 6-{3,5-dihydroxy-2-[3-(4-hydroxyphenyl)propanoyl]-4,6-dimethoxyphenoxy}-3,4,5-trihydroxyoxane-2-carboxylic acid (predicted data)
3-(4-hydroxyphenyl)-1-(2,4,6-trihydroxy-3,5-dimethoxyphenyl)propan-1-one = 6-{3,5-dihydroxy-4-[3-(4-hydroxyphenyl)propanoyl]-2,6-dimethoxyphenoxy}-3,4,5-trihydroxyoxane-2-carboxylic acid (predicted data)
5,7,8-trihydroxy-2-(4-hydroxyphenyl)-6-methoxy-3,4-dihydro-2H-1-benzopyran-4-one = 3,4,5-trihydroxy-6-[4-(5,7,8-trihydroxy-6-methoxy-4-oxo-3,4-dihydro-2H-1-benzopyran-2-yl)phenoxy]oxane-2-carboxylic acid (predicted data)
5,7,8-trihydroxy-2-(4-hydroxyphenyl)-6-methoxy-3,4-dihydro-2H-1-benzopyran-4-one = 6-{[7,8-dihydroxy-2-(4-hydroxyphenyl)-6-methoxy-4-oxo-3,4-dihydro-2H-1-benzopyran-5-yl]oxy}-3,4,5-trihydroxyoxane-2-carboxylic acid (predicted data)
5,7,8-trihydroxy-2-(4-hydroxyphenyl)-6-methoxy-3,4-dihydro-2H-1-benzopyran-4-one = 6-{[5,8-dihydroxy-2-(4-hydroxyphenyl)-6-methoxy-4-oxo-3,4-dihydro-2H-1-benzopyran-7-yl]oxy}-3,4,5-trihydroxyoxane-2-carboxylic acid (predicted data)
5,7,8-trihydroxy-6-methoxy-2-phenyl-4H-chromen-4-one = 6-[(7,8-dihydroxy-6-methoxy-4-oxo-2-phenyl-4H-chromen-5-yl)oxy]-3,4,5-trihydroxyoxane-2-carboxylic acid (predicted data)
5,7,8-trihydroxy-6-methoxy-2-phenyl-4H-chromen-4-one = 6-[(5,8-dihydroxy-6-methoxy-4-oxo-2-phenyl-4H-chromen-7-yl)oxy]-3,4,5-trihydroxyoxane-2-carboxylic acid (predicted data)
3-(4-hydroxyphenyl)-1-(2,3,4,6-tetrahydroxy-5-methoxyphenyl)prop-2-en-1-one = 3,4,5-trihydroxy-6-{4-[3-oxo-3-(2,3,4,6-tetrahydroxy-5-methoxyphenyl)prop-1-en-1-yl]phenoxy}oxane-2-carboxylic acid (predicted data)
3-(4-hydroxyphenyl)-1-(2,3,4,6-tetrahydroxy-5-methoxyphenyl)prop-2-en-1-one = 3,4,5-trihydroxy-6-{3,4,5-trihydroxy-2-[3-(4-hydroxyphenyl)prop-2-enoyl]-6-methoxyphenoxy}oxane-2-carboxylic acid (predicted data)
3-(4-hydroxyphenyl)-1-(2,3,4,6-tetrahydroxy-5-methoxyphenyl)prop-2-en-1-one = 3,4,5-trihydroxy-6-{2,3,5-trihydroxy-6-[3-(4-hydroxyphenyl)prop-2-enoyl]-4-methoxyphenoxy}oxane-2-carboxylic acid (predicted data)
3-(4-hydroxyphenyl)-1-(2,3,4,6-tetrahydroxy-5-methoxyphenyl)prop-2-en-1-one = 3,4,5-trihydroxy-6-{2,4,6-trihydroxy-3-[3-(4-hydroxyphenyl)prop-2-enoyl]-5-methoxyphenoxy}oxane-2-carboxylic acid (predicted data)
3-(4-hydroxyphenyl)-1-(2,3,4,6-tetrahydroxy-5-methoxyphenyl)prop-2-en-1-one = 3,4,5-trihydroxy-6-{2,3,5-trihydroxy-4-[3-(4-hydroxyphenyl)prop-2-enoyl]-6-methoxyphenoxy}oxane-2-carboxylic acid (predicted data)
5,7,8-trihydroxy-6-methoxy-2-phenyl-3,4-dihydro-2H-1-benzopyran-4-one = 6-[(7,8-dihydroxy-6-methoxy-4-oxo-2-phenyl-3,4-dihydro-2H-1-benzopyran-5-yl)oxy]-3,4,5-trihydroxyoxane-2-carboxylic acid (predicted data)
5,7,8-trihydroxy-6-methoxy-2-phenyl-3,4-dihydro-2H-1-benzopyran-4-one = 6-[(5,8-dihydroxy-6-methoxy-4-oxo-2-phenyl-3,4-dihydro-2H-1-benzopyran-7-yl)oxy]-3,4,5-trihydroxyoxane-2-carboxylic acid (predicted data)
3-phenyl-1-(2,3,4,6-tetrahydroxy-5-methoxyphenyl)prop-2-en-1-one = 3,4,5-trihydroxy-6-[3,4,5-trihydroxy-2-methoxy-6-(3-phenylprop-2-enoyl)phenoxy]oxane-2-carboxylic acid (predicted data)
3-phenyl-1-(2,3,4,6-tetrahydroxy-5-methoxyphenyl)prop-2-en-1-one = 3,4,5-trihydroxy-6-[2,3,5-trihydroxy-4-methoxy-6-(3-phenylprop-2-enoyl)phenoxy]oxane-2-carboxylic acid (predicted data)
3-phenyl-1-(2,3,4,6-tetrahydroxy-5-methoxyphenyl)prop-2-en-1-one = 3,4,5-trihydroxy-6-[2,4,6-trihydroxy-3-methoxy-5-(3-phenylprop-2-enoyl)phenoxy]oxane-2-carboxylic acid (predicted data)
3-phenyl-1-(2,3,4,6-tetrahydroxy-5-methoxyphenyl)prop-2-en-1-one = 3,4,5-trihydroxy-6-[2,3,5-trihydroxy-6-methoxy-4-(3-phenylprop-2-enoyl)phenoxy]oxane-2-carboxylic acid (predicted data)
3-(4-hydroxyphenyl)-1-(2,3,4,6-tetrahydroxy-5-methoxyphenyl)propan-1-one = 3,4,5-trihydroxy-6-{4-[3-oxo-3-(2,3,4,6-tetrahydroxy-5-methoxyphenyl)propyl]phenoxy}oxane-2-carboxylic acid (predicted data)
3-(4-hydroxyphenyl)-1-(2,3,4,6-tetrahydroxy-5-methoxyphenyl)propan-1-one = 3,4,5-trihydroxy-6-{3,4,5-trihydroxy-2-[3-(4-hydroxyphenyl)propanoyl]-6-methoxyphenoxy}oxane-2-carboxylic acid (predicted data)
3-(4-hydroxyphenyl)-1-(2,3,4,6-tetrahydroxy-5-methoxyphenyl)propan-1-one = 3,4,5-trihydroxy-6-{2,3,5-trihydroxy-6-[3-(4-hydroxyphenyl)propanoyl]-4-methoxyphenoxy}oxane-2-carboxylic acid (predicted data)
3-(4-hydroxyphenyl)-1-(2,3,4,6-tetrahydroxy-5-methoxyphenyl)propan-1-one = 3,4,5-trihydroxy-6-{2,4,6-trihydroxy-3-[3-(4-hydroxyphenyl)propanoyl]-5-methoxyphenoxy}oxane-2-carboxylic acid (predicted data)
3-(4-hydroxyphenyl)-1-(2,3,4,6-tetrahydroxy-5-methoxyphenyl)propan-1-one = 3,4,5-trihydroxy-6-{2,3,5-trihydroxy-4-[3-(4-hydroxyphenyl)propanoyl]-6-methoxyphenoxy}oxane-2-carboxylic acid (predicted data)
5,6,7-trihydroxy-2-(4-hydroxyphenyl)-8-methoxy-3,4-dihydro-2H-1-benzopyran-4-one = 3,4,5-trihydroxy-6-[4-(5,6,7-trihydroxy-8-methoxy-4-oxo-3,4-dihydro-2H-1-benzopyran-2-yl)phenoxy]oxane-2-carboxylic acid (predicted data)
5,6,7-trihydroxy-2-(4-hydroxyphenyl)-8-methoxy-3,4-dihydro-2H-1-benzopyran-4-one = 6-{[6,7-dihydroxy-2-(4-hydroxyphenyl)-8-methoxy-4-oxo-3,4-dihydro-2H-1-benzopyran-5-yl]oxy}-3,4,5-trihydroxyoxane-2-carboxylic acid (predicted data)
5,6,7-trihydroxy-2-(4-hydroxyphenyl)-8-methoxy-3,4-dihydro-2H-1-benzopyran-4-one = 6-{[5,6-dihydroxy-2-(4-hydroxyphenyl)-8-methoxy-4-oxo-3,4-dihydro-2H-1-benzopyran-7-yl]oxy}-3,4,5-trihydroxyoxane-2-carboxylic acid (predicted data)
5,6,7-trihydroxy-2-(4-hydroxyphenyl)-8-methoxy-3,4-dihydro-2H-1-benzopyran-4-one = 6-{[5,7-dihydroxy-2-(4-hydroxyphenyl)-8-methoxy-4-oxo-3,4-dihydro-2H-1-benzopyran-6-yl]oxy}-3,4,5-trihydroxyoxane-2-carboxylic acid (predicted data)
5,6,7-trihydroxy-8-methoxy-2-phenyl-4H-chromen-4-one = 6-[(6,7-dihydroxy-8-methoxy-4-oxo-2-phenyl-4H-chromen-5-yl)oxy]-3,4,5-trihydroxyoxane-2-carboxylic acid (predicted data)
5,6,7-trihydroxy-8-methoxy-2-phenyl-4H-chromen-4-one = 6-[(5,6-dihydroxy-8-methoxy-4-oxo-2-phenyl-4H-chromen-7-yl)oxy]-3,4,5-trihydroxyoxane-2-carboxylic acid (predicted data)
5,6,7-trihydroxy-8-methoxy-2-phenyl-4H-chromen-4-one = 6-[(5,7-dihydroxy-8-methoxy-4-oxo-2-phenyl-4H-chromen-6-yl)oxy]-3,4,5-trihydroxyoxane-2-carboxylic acid (predicted data)
5,6,7-trihydroxy-8-methoxy-2-phenyl-3,4-dihydro-2H-1-benzopyran-4-one = 6-[(6,7-dihydroxy-8-methoxy-4-oxo-2-phenyl-3,4-dihydro-2H-1-benzopyran-5-yl)oxy]-3,4,5-trihydroxyoxane-2-carboxylic acid (predicted data)
5,6,7-trihydroxy-8-methoxy-2-phenyl-3,4-dihydro-2H-1-benzopyran-4-one = 6-[(5,6-dihydroxy-8-methoxy-4-oxo-2-phenyl-3,4-dihydro-2H-1-benzopyran-7-yl)oxy]-3,4,5-trihydroxyoxane-2-carboxylic acid (predicted data)
5,6,7-trihydroxy-8-methoxy-2-phenyl-3,4-dihydro-2H-1-benzopyran-4-one = 6-[(5,7-dihydroxy-8-methoxy-4-oxo-2-phenyl-3,4-dihydro-2H-1-benzopyran-6-yl)oxy]-3,4,5-trihydroxyoxane-2-carboxylic acid (predicted data)
3-(3,4-dihydroxyphenyl)-1-(2,4,6-trihydroxy-3,5-dimethoxyphenyl)prop-2-en-1-one = 3,4,5-trihydroxy-6-{2-hydroxy-5-[3-oxo-3-(2,4,6-trihydroxy-3,5-dimethoxyphenyl)prop-1-en-1-yl]phenoxy}oxane-2-carboxylic acid (predicted data)
3-(3,4-dihydroxyphenyl)-1-(2,4,6-trihydroxy-3,5-dimethoxyphenyl)prop-2-en-1-one = 3,4,5-trihydroxy-6-{2-hydroxy-4-[3-oxo-3-(2,4,6-trihydroxy-3,5-dimethoxyphenyl)prop-1-en-1-yl]phenoxy}oxane-2-carboxylic acid (predicted data)
3-(3,4-dihydroxyphenyl)-1-(2,4,6-trihydroxy-3,5-dimethoxyphenyl)prop-2-en-1-one = 6-{2-[3-(3,4-dihydroxyphenyl)prop-2-enoyl]-3,5-dihydroxy-4,6-dimethoxyphenoxy}-3,4,5-trihydroxyoxane-2-carboxylic acid (predicted data)
3-(3,4-dihydroxyphenyl)-1-(2,4,6-trihydroxy-3,5-dimethoxyphenyl)prop-2-en-1-one = 6-{4-[3-(3,4-dihydroxyphenyl)prop-2-enoyl]-3,5-dihydroxy-2,6-dimethoxyphenoxy}-3,4,5-trihydroxyoxane-2-carboxylic acid (predicted data)
3-(3-hydroxyphenyl)-1-(2,4,6-trihydroxy-3,5-dimethoxyphenyl)prop-2-en-1-one = 3,4,5-trihydroxy-6-{3-[3-oxo-3-(2,4,6-trihydroxy-3,5-dimethoxyphenyl)prop-1-en-1-yl]phenoxy}oxane-2-carboxylic acid (predicted data)
3-(3-hydroxyphenyl)-1-(2,4,6-trihydroxy-3,5-dimethoxyphenyl)prop-2-en-1-one = 6-{3,5-dihydroxy-2-[3-(3-hydroxyphenyl)prop-2-enoyl]-4,6-dimethoxyphenoxy}-3,4,5-trihydroxyoxane-2-carboxylic acid (predicted data)
3-(3-hydroxyphenyl)-1-(2,4,6-trihydroxy-3,5-dimethoxyphenyl)prop-2-en-1-one = 6-{3,5-dihydroxy-4-[3-(3-hydroxyphenyl)prop-2-enoyl]-2,6-dimethoxyphenoxy}-3,4,5-trihydroxyoxane-2-carboxylic acid (predicted data)
3-(3,4-dihydroxyphenyl)-1-(2,4,6-trihydroxy-3,5-dimethoxyphenyl)propan-1-one = 3,4,5-trihydroxy-6-{2-hydroxy-5-[3-oxo-3-(2,4,6-trihydroxy-3,5-dimethoxyphenyl)propyl]phenoxy}oxane-2-carboxylic acid (predicted data)
3-(3,4-dihydroxyphenyl)-1-(2,4,6-trihydroxy-3,5-dimethoxyphenyl)propan-1-one = 3,4,5-trihydroxy-6-{2-hydroxy-4-[3-oxo-3-(2,4,6-trihydroxy-3,5-dimethoxyphenyl)propyl]phenoxy}oxane-2-carboxylic acid (predicted data)
3-(3,4-dihydroxyphenyl)-1-(2,4,6-trihydroxy-3,5-dimethoxyphenyl)propan-1-one = 6-{2-[3-(3,4-dihydroxyphenyl)propanoyl]-3,5-dihydroxy-4,6-dimethoxyphenoxy}-3,4,5-trihydroxyoxane-2-carboxylic acid (predicted data)
3-(3,4-dihydroxyphenyl)-1-(2,4,6-trihydroxy-3,5-dimethoxyphenyl)propan-1-one = 6-{4-[3-(3,4-dihydroxyphenyl)propanoyl]-3,5-dihydroxy-2,6-dimethoxyphenoxy}-3,4,5-trihydroxyoxane-2-carboxylic acid (predicted data)
5,7-dihydroxy-2-(1-hydroxy-4-oxocyclohex-2-en-1-yl)-6,8-dimethoxy-4H-chromen-4-one = 3,4,5-trihydroxy-6-{[7-hydroxy-2-(1-hydroxy-4-oxocyclohex-2-en-1-yl)-6,8-dimethoxy-4-oxo-4H-chromen-5-yl]oxy}oxane-2-carboxylic acid (predicted data)
5,7-dihydroxy-2-(1-hydroxy-4-oxocyclohex-2-en-1-yl)-6,8-dimethoxy-4H-chromen-4-one = 3,4,5-trihydroxy-6-{[5-hydroxy-2-(1-hydroxy-4-oxocyclohex-2-en-1-yl)-6,8-dimethoxy-4-oxo-4H-chromen-7-yl]oxy}oxane-2-carboxylic acid (predicted data)
5,7-dihydroxy-2-(1-hydroxy-4-oxocyclohexyl)-6,8-dimethoxy-4H-chromen-4-one = 3,4,5-trihydroxy-6-{[7-hydroxy-2-(1-hydroxy-4-oxocyclohexyl)-6,8-dimethoxy-4-oxo-4H-chromen-5-yl]oxy}oxane-2-carboxylic acid (predicted data)
5,7-dihydroxy-2-(1-hydroxy-4-oxocyclohexyl)-6,8-dimethoxy-4H-chromen-4-one = 3,4,5-trihydroxy-6-{[5-hydroxy-2-(1-hydroxy-4-oxocyclohexyl)-6,8-dimethoxy-4-oxo-4H-chromen-7-yl]oxy}oxane-2-carboxylic acid (predicted data)
3-(2-hydroxyphenyl)-5,7-dimethoxy-4H-chromen-4-one = 6-[2-(5,7-dimethoxy-4-oxo-4H-chromen-3-yl)phenoxy]-3,4,5-trihydroxyoxane-2-carboxylic acid (predicted data)
5-hydroxy-7-methoxy-3-phenyl-4H-chromen-4-one = 3,4,5-trihydroxy-6-[(7-methoxy-4-oxo-3-phenyl-4H-chromen-5-yl)oxy]oxane-2-carboxylic acid (predicted data)
7-hydroxy-5-methoxy-3-phenyl-4H-chromen-4-one = 3,4,5-trihydroxy-6-[(5-methoxy-4-oxo-3-phenyl-4H-chromen-7-yl)oxy]oxane-2-carboxylic acid (predicted data)
5-hydroxy-7-methoxy-3-phenyl-3,4-dihydro-2H-1-benzopyran-4-one = 3,4,5-trihydroxy-6-[(7-methoxy-4-oxo-3-phenyl-3,4-dihydro-2H-1-benzopyran-5-yl)oxy]oxane-2-carboxylic acid (predicted data)
7-hydroxy-5-methoxy-3-phenyl-3,4-dihydro-2H-1-benzopyran-4-one = 3,4,5-trihydroxy-6-[(5-methoxy-4-oxo-3-phenyl-3,4-dihydro-2H-1-benzopyran-7-yl)oxy]oxane-2-carboxylic acid (predicted data)
5,7-dihydroxy-3-(2-hydroxyphenyl)-4H-chromen-4-one = 3,4,5-trihydroxy-6-{[5-hydroxy-3-(2-hydroxyphenyl)-4-oxo-4H-chromen-7-yl]oxy}oxane-2-carboxylic acid (predicted data)
5,7-dihydroxy-3-(3-hydroxyphenyl)-4H-chromen-4-one = 3,4,5-trihydroxy-6-{[5-hydroxy-3-(3-hydroxyphenyl)-4-oxo-4H-chromen-7-yl]oxy}oxane-2-carboxylic acid (predicted data)
5,7-dihydroxy-3-(2-hydroxyphenyl)-3,4-dihydro-2H-1-benzopyran-4-one = 6-[2-(5,7-dihydroxy-4-oxo-3,4-dihydro-2H-1-benzopyran-3-yl)phenoxy]-3,4,5-trihydroxyoxane-2-carboxylic acid (predicted data)
5,7-dihydroxy-3-(2-hydroxyphenyl)-3,4-dihydro-2H-1-benzopyran-4-one = 3,4,5-trihydroxy-6-{[7-hydroxy-3-(2-hydroxyphenyl)-4-oxo-3,4-dihydro-2H-1-benzopyran-5-yl]oxy}oxane-2-carboxylic acid (predicted data)
5,7-dihydroxy-3-(2-hydroxyphenyl)-3,4-dihydro-2H-1-benzopyran-4-one = 3,4,5-trihydroxy-6-{[5-hydroxy-3-(2-hydroxyphenyl)-4-oxo-3,4-dihydro-2H-1-benzopyran-7-yl]oxy}oxane-2-carboxylic acid (predicted data)
5,7-dihydroxy-3-(3-hydroxyphenyl)-3,4-dihydro-2H-1-benzopyran-4-one = 6-[3-(5,7-dihydroxy-4-oxo-3,4-dihydro-2H-1-benzopyran-3-yl)phenoxy]-3,4,5-trihydroxyoxane-2-carboxylic acid (predicted data)
5,7-dihydroxy-3-(3-hydroxyphenyl)-3,4-dihydro-2H-1-benzopyran-4-one = 3,4,5-trihydroxy-6-{[7-hydroxy-3-(3-hydroxyphenyl)-4-oxo-3,4-dihydro-2H-1-benzopyran-5-yl]oxy}oxane-2-carboxylic acid (predicted data)
5,7-dihydroxy-3-(3-hydroxyphenyl)-3,4-dihydro-2H-1-benzopyran-4-one = 3,4,5-trihydroxy-6-{[5-hydroxy-3-(3-hydroxyphenyl)-4-oxo-3,4-dihydro-2H-1-benzopyran-7-yl]oxy}oxane-2-carboxylic acid (predicted data)
Vicenin 2 = 6-(4-{5,7-dihydroxy-4-oxo-6,8-bis[3,4,5-trihydroxy-6-(hydroxymethyl)oxan-2-yl]-4H-chromen-2-yl}phenoxy)-3,4,5-trihydroxyoxane-2-carboxylic acid (predicted data)
Vicenin 2 = 3,4,5-trihydroxy-6-{[7-hydroxy-2-(4-hydroxyphenyl)-4-oxo-6,8-bis[3,4,5-trihydroxy-6-(hydroxymethyl)oxan-2-yl]-4H-chromen-5-yl]oxy}oxane-2-carboxylic acid (predicted data)
Vicenin 2 = 3,4,5-trihydroxy-6-{[5-hydroxy-2-(4-hydroxyphenyl)-4-oxo-6,8-bis[3,4,5-trihydroxy-6-(hydroxymethyl)oxan-2-yl]-4H-chromen-7-yl]oxy}oxane-2-carboxylic acid (predicted data)
Cyclomammeisin = 3,4,5-trihydroxy-6-{[8-(2-hydroxypropan-2-yl)-6-(3-methylbutanoyl)-2-oxo-4-phenyl-2H,8H,9H-furo[2,3-h]chromen-5-yl]oxy}oxane-2-carboxylic acid (predicted data)
Isovaleric acid = 3,4,5-trihydroxy-6-[(3-methylbutanoyl)oxy]oxane-2-carboxylic acid (predicted data)
5-hydroxy-8-(2-hydroxypropan-2-yl)-4-phenyl-2H,8H,9H-furo[2,3-h]chromen-2-one = 3,4,5-trihydroxy-6-{[8-(2-hydroxypropan-2-yl)-2-oxo-4-phenyl-2H,8H,9H-furo[2,3-h]chromen-5-yl]oxy}oxane-2-carboxylic acid (predicted data)
3-Hydroxyisovaleric acid = 6-[(1-carboxy-2-methylpropan-2-yl)oxy]-3,4,5-trihydroxyoxane-2-carboxylic acid (predicted data)
3-Hydroxyisovaleric acid = 3,4,5-trihydroxy-6-[(3-hydroxy-3-methylbutanoyl)oxy]oxane-2-carboxylic acid (predicted data)
4-Hydroxyisovaleric acid = 6-(3-carboxy-2-methylpropoxy)-3,4,5-trihydroxyoxane-2-carboxylic acid (predicted data)
4-Hydroxyisovaleric acid = 3,4,5-trihydroxy-6-[(4-hydroxy-3-methylbutanoyl)oxy]oxane-2-carboxylic acid (predicted data)
2-Hydroxy-3-methylbutyric acid = 6-(1-carboxy-2-methylpropoxy)-3,4,5-trihydroxyoxane-2-carboxylic acid (predicted data)
2-Hydroxy-3-methylbutyric acid = 3,4,5-trihydroxy-6-[(2-hydroxy-3-methylbutanoyl)oxy]oxane-2-carboxylic acid (predicted data)
5-hydroxy-4-(2-hydroxyphenyl)-8-(2-hydroxypropan-2-yl)-2H,8H,9H-furo[2,3-h]chromen-2-one = 3,4,5-trihydroxy-6-{2-[5-hydroxy-8-(2-hydroxypropan-2-yl)-2-oxo-2H,8H,9H-furo[2,3-h]chromen-4-yl]phenoxy}oxane-2-carboxylic acid (predicted data)
5-hydroxy-4-(2-hydroxyphenyl)-8-(2-hydroxypropan-2-yl)-2H,8H,9H-furo[2,3-h]chromen-2-one = 3,4,5-trihydroxy-6-{[4-(2-hydroxyphenyl)-8-(2-hydroxypropan-2-yl)-2-oxo-2H,8H,9H-furo[2,3-h]chromen-5-yl]oxy}oxane-2-carboxylic acid (predicted data)
5-hydroxy-4-(4-hydroxyphenyl)-8-(2-hydroxypropan-2-yl)-2H,8H,9H-furo[2,3-h]chromen-2-one = 3,4,5-trihydroxy-6-{4-[5-hydroxy-8-(2-hydroxypropan-2-yl)-2-oxo-2H,8H,9H-furo[2,3-h]chromen-4-yl]phenoxy}oxane-2-carboxylic acid (predicted data)
5-hydroxy-4-(4-hydroxyphenyl)-8-(2-hydroxypropan-2-yl)-2H,8H,9H-furo[2,3-h]chromen-2-one = 3,4,5-trihydroxy-6-{[4-(4-hydroxyphenyl)-8-(2-hydroxypropan-2-yl)-2-oxo-2H,8H,9H-furo[2,3-h]chromen-5-yl]oxy}oxane-2-carboxylic acid (predicted data)
8-(1,2-dihydroxypropan-2-yl)-5-hydroxy-4-phenyl-2H,8H,9H-furo[2,3-h]chromen-2-one = 6-{[8-(1,2-dihydroxypropan-2-yl)-2-oxo-4-phenyl-2H,8H,9H-furo[2,3-h]chromen-5-yl]oxy}-3,4,5-trihydroxyoxane-2-carboxylic acid (predicted data)
5-hydroxy-4-(3-hydroxyphenyl)-8-(2-hydroxypropan-2-yl)-2H,8H,9H-furo[2,3-h]chromen-2-one = 3,4,5-trihydroxy-6-{3-[5-hydroxy-8-(2-hydroxypropan-2-yl)-2-oxo-2H,8H,9H-furo[2,3-h]chromen-4-yl]phenoxy}oxane-2-carboxylic acid (predicted data)
5-hydroxy-4-(3-hydroxyphenyl)-8-(2-hydroxypropan-2-yl)-2H,8H,9H-furo[2,3-h]chromen-2-one = 3,4,5-trihydroxy-6-{[4-(3-hydroxyphenyl)-8-(2-hydroxypropan-2-yl)-2-oxo-2H,8H,9H-furo[2,3-h]chromen-5-yl]oxy}oxane-2-carboxylic acid (predicted data)
Cyclomammein = 3,4,5-trihydroxy-6-{[2-(2-hydroxypropan-2-yl)-5-(3-methylbutanoyl)-7-oxo-9-propyl-2H,3H,7H-furo[2,3-f]chromen-4-yl]oxy}oxane-2-carboxylic acid (predicted data)
4-hydroxy-2-(2-hydroxypropan-2-yl)-9-propyl-2H,3H,7H-furo[2,3-f]chromen-7-one = 3,4,5-trihydroxy-6-{[2-(2-hydroxypropan-2-yl)-7-oxo-9-propyl-2H,3H,7H-furo[2,3-f]chromen-4-yl]oxy}oxane-2-carboxylic acid (predicted data)
4-hydroxy-2-(2-hydroxypropan-2-yl)-9-(1-hydroxypropyl)-2H,3H,7H-furo[2,3-f]chromen-7-one = 3,4,5-trihydroxy-6-{[2-(2-hydroxypropan-2-yl)-9-(1-hydroxypropyl)-7-oxo-2H,3H,7H-furo[2,3-f]chromen-4-yl]oxy}oxane-2-carboxylic acid (predicted data)
4-hydroxy-2-(2-hydroxypropan-2-yl)-9-(2-hydroxypropyl)-2H,3H,7H-furo[2,3-f]chromen-7-one = 3,4,5-trihydroxy-6-{[2-(2-hydroxypropan-2-yl)-9-(2-hydroxypropyl)-7-oxo-2H,3H,7H-furo[2,3-f]chromen-4-yl]oxy}oxane-2-carboxylic acid (predicted data)
2-(1,2-dihydroxypropan-2-yl)-4-hydroxy-9-propyl-2H,3H,7H-furo[2,3-f]chromen-7-one = 6-{[2-(1,2-dihydroxypropan-2-yl)-7-oxo-9-propyl-2H,3H,7H-furo[2,3-f]chromen-4-yl]oxy}-3,4,5-trihydroxyoxane-2-carboxylic acid (predicted data)
4-hydroxy-2-(2-hydroxypropan-2-yl)-9-(3-hydroxypropyl)-2H,3H,7H-furo[2,3-f]chromen-7-one = 3,4,5-trihydroxy-6-{[2-(2-hydroxypropan-2-yl)-9-(3-hydroxypropyl)-7-oxo-2H,3H,7H-furo[2,3-f]chromen-4-yl]oxy}oxane-2-carboxylic acid (predicted data)
4-hydroxy-2-(2-hydroxypropan-2-yl)-9-(prop-2-en-1-yl)-2H,3H,7H-furo[2,3-f]chromen-7-one = 3,4,5-trihydroxy-6-{[2-(2-hydroxypropan-2-yl)-7-oxo-9-(prop-2-en-1-yl)-2H,3H,7H-furo[2,3-f]chromen-4-yl]oxy}oxane-2-carboxylic acid (predicted data)
Furomammea G = 3,4,5-trihydroxy-6-{[8-(2-hydroxypropan-2-yl)-6-(3-methylbutanoyl)-2-oxo-4-propyl-2H,8H,9H-furo[2,3-h]chromen-5-yl]oxy}oxane-2-carboxylic acid (predicted data)
Mammea A/AB cyclo F = 3,4,5-trihydroxy-6-{[8-(2-hydroxypropan-2-yl)-6-(2-methylbutanoyl)-2-oxo-4-phenyl-2H,8H,9H-furo[2,3-h]chromen-5-yl]oxy}oxane-2-carboxylic acid (predicted data)
Ethylmethylacetic acid = 3,4,5-trihydroxy-6-[(2-methylbutanoyl)oxy]oxane-2-carboxylic acid (predicted data)
2-Methyl-3-hydroxybutyric acid = 6-[(1-carboxy-1-methylpropan-2-yl)oxy]-3,4,5-trihydroxyoxane-2-carboxylic acid (predicted data)
2-Methyl-3-hydroxybutyric acid = 3,4,5-trihydroxy-6-[(3-hydroxy-2-methylbutanoyl)oxy]oxane-2-carboxylic acid (predicted data)
2-Hydroxy-2-methylbutyric acid = 6-(1-carboxy-1-methylpropoxy)-3,4,5-trihydroxyoxane-2-carboxylic acid (predicted data)
2-Hydroxy-2-methylbutyric acid = 3,4,5-trihydroxy-6-[(2-hydroxy-2-methylbutanoyl)oxy]oxane-2-carboxylic acid (predicted data)
2-Ethylhydracrylic acid = 6-(2-carboxy-2-ethylethoxy)-3,4,5-trihydroxyoxane-2-carboxylic acid (predicted data)
2-Ethylhydracrylic acid = 3,4,5-trihydroxy-6-{[2-(hydroxymethyl)butanoyl]oxy}oxane-2-carboxylic acid (predicted data)
4-hydroxy-2-methylbutanoic acid = 6-(3-carboxy-3-methylpropoxy)-3,4,5-trihydroxyoxane-2-carboxylic acid (predicted data)
4-hydroxy-2-methylbutanoic acid = 3,4,5-trihydroxy-6-[(4-hydroxy-2-methylbutanoyl)oxy]oxane-2-carboxylic acid (predicted data)
2-Ethylacrylic acid = 3,4,5-trihydroxy-6-[(2-methylidenebutanoyl)oxy]oxane-2-carboxylic acid (predicted data)
2-methylbut-3-enoic acid = 3,4,5-trihydroxy-6-[(2-methylbut-3-enoyl)oxy]oxane-2-carboxylic acid (predicted data)
Cycloneomammein = 3,4,5-trihydroxy-6-{[2-(2-hydroxypropan-2-yl)-5-(2-methylbutanoyl)-7-oxo-9-propyl-2H,3H,7H-furo[2,3-f]chromen-4-yl]oxy}oxane-2-carboxylic acid (predicted data)
MAB 4 = 3,4,5-trihydroxy-6-{[8-(2-hydroxypropan-2-yl)-6-(2-methylbutanoyl)-2-oxo-4-propyl-2H,8H,9H-furo[2,3-h]chromen-5-yl]oxy}oxane-2-carboxylic acid (predicted data)
3-(7-hydroxy-3,4-dihydro-2H-1-benzopyran-3-yl)-6-methoxybenzene-1,2-diol = 6-{[3-(2,3-dihydroxy-4-methoxyphenyl)-3,4-dihydro-2H-1-benzopyran-7-yl]oxy}-3,4,5-trihydroxyoxane-2-carboxylic acid (predicted data)
3-(7-hydroxy-3,4-dihydro-2H-1-benzopyran-3-yl)-6-methoxybenzene-1,2-diol = 3,4,5-trihydroxy-6-[2-hydroxy-6-(7-hydroxy-3,4-dihydro-2H-1-benzopyran-3-yl)-3-methoxyphenoxy]oxane-2-carboxylic acid (predicted data)
3-(7-hydroxy-3,4-dihydro-2H-1-benzopyran-3-yl)-6-methoxybenzene-1,2-diol = 3,4,5-trihydroxy-6-[2-hydroxy-3-(7-hydroxy-3,4-dihydro-2H-1-benzopyran-3-yl)-6-methoxyphenoxy]oxane-2-carboxylic acid (predicted data)
4-(7-hydroxy-3,4-dihydro-2H-1-benzopyran-3-yl)-3-methoxybenzene-1,2-diol = 6-{[3-(3,4-dihydroxy-2-methoxyphenyl)-3,4-dihydro-2H-1-benzopyran-7-yl]oxy}-3,4,5-trihydroxyoxane-2-carboxylic acid (predicted data)
4-(7-hydroxy-3,4-dihydro-2H-1-benzopyran-3-yl)-3-methoxybenzene-1,2-diol = 3,4,5-trihydroxy-6-[6-hydroxy-3-(7-hydroxy-3,4-dihydro-2H-1-benzopyran-3-yl)-2-methoxyphenoxy]oxane-2-carboxylic acid (predicted data)